A KEGG organism pathway
Organism: Arthrobacter sp. 7749 (Prokaryotes > Bacteria > Actinomycetota > Arthrobacter) (part 5 of 7)
Projected from a reference pathway through KEGG orthologs, so not all of it need apply to this organism.

Further reactions
  2-trans,6-trans-Farnesal <=> Farnesoic acid. 2-trans,6-trans-Farnesal + NAD+ + H2O <=> Farnesoic acid + NADH + H+ (R08146, EC 1.2.1.3). Catalysed by aldehyde dehydrogenase (NAD+): CGQ24_00185, CGQ24_02300, CGQ24_09900.
  3-Ureidopropionate <=> beta-Alanine. 3-Ureidopropionate + H2O <=> beta-Alanine + CO2 + Ammonia (R00905, EC 3.5.1.6). Catalysed by beta-ureidopropionase / N-carbamoyl-L-amino-acid hydrolase: CGQ24_02045, CGQ24_04405, CGQ24_14630.
  (R)-3-Ureidoisobutyrate <=> (R)-3-Amino-2-methylpropanoate. (R)-3-Ureidoisobutyrate + H2O <=> (R)-3-Amino-2-methylpropanoate + CO2 + Ammonia (R04666, EC 3.5.1.6). Catalysed by beta-ureidopropionase / N-carbamoyl-L-amino-acid hydrolase: CGQ24_02045, CGQ24_04405, CGQ24_14630.
  L-Threonine <=> 2-Oxobutanoate. L-Threonine <=> 2-Oxobutanoate + Ammonia (R00996, EC 4.3.1.19). Catalysed by threonine dehydratase: CGQ24_15390.
  N-Acetyl-D-mannosamine 6-phosphate <=> N-Acetylneuraminate 9-phosphate. N-Acetylneuraminate 9-phosphate + Orthophosphate <=> N-Acetyl-D-mannosamine 6-phosphate + Phosphoenolpyruvate + H2O (R04435, EC 2.5.1.56). Catalysed by N-acetylneuraminate synthase: CGQ24_00545.
  Ammonia <=> L-Glutamine. ATP + L-Glutamate + Ammonia <=> ADP + Orthophosphate + L-Glutamine (R00253, EC 6.3.1.2). Catalysed by glutamine synthetase: glnA (CGQ24_07895), glnA (CGQ24_07910), CGQ24_16175.
  Very-long-chain acyl-CoA <=> Very-long-chain alpha-carboxyacyl-CoA. ATP + Very-long-chain acyl-CoA + HCO3- <=> ADP + Orthophosphate + Very-long-chain alpha-carboxyacyl-CoA (R13256, EC 6.4.1.-). Catalysed by acetyl-CoA/propionyl-CoA/long-chain acyl-CoA carboxylase, biotin carboxylase, biotin carboxyl carrier protein: CGQ24_04050, CGQ24_14995; propionyl-CoA/long-chain acyl-CoA carboxylase carboxyl transferase subunit: CGQ24_14895.
  (2R)-3-Sulfolactate <=> 3-Sulfopyruvate. (2R)-3-Sulfolactate + NAD+ <=> 3-Sulfopyruvate + NADH + H+ (R07136, EC 1.1.1.37). Catalysed by malate dehydrogenase: CGQ24_05290.
  Propanoyl-CoA <=> Propenoyl-CoA. Propanoyl-CoA + Oxygen <=> Propenoyl-CoA + Hydrogen peroxide (R12356, EC 1.3.3.6). Catalysed by acyl-CoA oxidase: CGQ24_10875.
  3-Oxopropanoate <=> Acetyl-CoA. 3-Oxopropanoate + CoA + NAD+ <=> Acetyl-CoA + CO2 + NADH + H+ (R00705, EC 1.2.1.18, 1.2.1.27). Catalysed by malonate-semialdehyde dehydrogenase (acetylating) / methylmalonate-semialdehyde dehydrogenase: mmsA (CGQ24_05045), mmsA (CGQ24_18275).
  3-Oxopropanoate <=> Acetyl-CoA. 3-Oxopropanoate + CoA + NADP+ <=> Acetyl-CoA + CO2 + NADPH + H+ (R00706, EC 1.2.1.18). Catalysed by malonate-semialdehyde dehydrogenase (acetylating) / methylmalonate-semialdehyde dehydrogenase: mmsA.
  2-Hydroxy-5-carboxymethylmuconate semialdehyde <=> 5-Carboxymethyl-2-hydroxymuconate. 2-Hydroxy-5-carboxymethylmuconate semialdehyde + NAD+ + H2O <=> 5-Carboxymethyl-2-hydroxymuconate + NADH + H+ (R04418, EC 1.2.1.60). Catalysed by 5-carboxymethyl-2-hydroxymuconic-semialdehyde dehydrogenase: hpaE (CGQ24_12270).
  Acetoacetate <=> (R)-3-Hydroxybutanoate. (R)-3-Hydroxybutanoate + NAD+ <=> Acetoacetate + NADH + H+ (R01361, EC 1.1.1.30). Catalysed by 3-hydroxybutyrate dehydrogenase: CGQ24_01405.
  3-Aminopropanal <=> beta-Alanine. 3-Aminopropanal + NAD+ + H2O <=> beta-Alanine + NADH + H+ (R00904, EC 1.2.1.3). Catalysed by aldehyde dehydrogenase (NAD+): CGQ24_00185, CGQ24_02300, CGQ24_09900.
  8-Amino-7-(carboxyamino)nonanoate <=> Dethiobiotin. 8-Amino-7-(carboxyamino)nonanoate + ATP <=> Dethiobiotin + ADP + Orthophosphate (R12934, EC 6.3.3.3). Catalysed by dethiobiotin synthetase: bioD.
  L-Glutamate + L-Cysteine <=> gamma-L-Glutamyl-L-cysteine. ATP + L-Glutamate + L-Cysteine <=> ADP + Orthophosphate + gamma-L-Glutamyl-L-cysteine (R00894, EC 6.3.2.2). Catalysed by glutamate---cysteine ligase / carboxylate-amine ligase: CGQ24_06835, CGQ24_10920.
  Decaprenol phosphate + UDP-N-acetyl-D-glucosamine <=> GlcNAc-pyrophosphoryldecaprenol. UDP-N-acetyl-D-glucosamine + Decaprenol phosphate <=> UMP + GlcNAc-pyrophosphoryldecaprenol (R12075, EC 2.7.8.35). Catalysed by UDP-GlcNAc:undecaprenyl-phosphate/decaprenyl-phosphate GlcNAc-1-phosphate transferase: CGQ24_12535.
  L-Serine + L-Homocysteine <=> L-Cystathionine. L-Serine + L-Homocysteine <=> L-Cystathionine + H2O (R01290, EC 4.2.1.22). Catalysed by cystathionine beta-synthase: CGQ24_06295.
  1D-myo-Inositol 3-phosphate <=> myo-Inositol. 1D-myo-Inositol 3-phosphate + H2O <=> myo-Inositol + Orthophosphate (R01187, EC 3.1.3.25). Catalysed by myo-inositol-1(or 4)-monophosphatase: CGQ24_14860, CGQ24_16350.
  N4-Acetylaminobutanal <=> 4-Acetamidobutanoate. N4-Acetylaminobutanal + NAD+ + H2O <=> 4-Acetamidobutanoate + NADH + H+ (R05050, EC 1.2.1.3). Catalysed by aldehyde dehydrogenase (NAD+): CGQ24_00185, CGQ24_02300, CGQ24_09900.
  gamma-Glutamyl-gamma-aminobutyraldehyde <=> 4-(L-gamma-Glutamylamino)butanoate. gamma-Glutamyl-gamma-aminobutyraldehyde + NAD+ + H2O <=> 4-(L-gamma-Glutamylamino)butanoate + NADH + H+ (R07417, EC 1.2.1.99). Catalysed by 4-(gamma-glutamylamino)butanal dehydrogenase: CGQ24_02565.
  gamma-Glutamyl-gamma-aminobutyraldehyde <=> 4-(L-gamma-Glutamylamino)butanoate. gamma-Glutamyl-gamma-aminobutyraldehyde + NADP+ + H2O <=> 4-(L-gamma-Glutamylamino)butanoate + NADPH + H+ (R07418, EC 1.2.1.99). Catalysed by 4-(gamma-glutamylamino)butanal dehydrogenase: CGQ24_02565.
  1-Acyl-sn-glycerol 3-phosphate <=> Phosphatidate. Phosphatidate + CoA <=> 1-Acyl-sn-glycerol 3-phosphate + Acyl-CoA (R02241, EC 2.3.1.51). Catalysed by 1-acyl-sn-glycerol-3-phosphate acyltransferase: CGQ24_07290, CGQ24_08875.
  2,5-Dioxopentanoate <=> 2-Oxoglutarate. 2,5-Dioxopentanoate + NADP+ + H2O <=> 2-Oxoglutarate + NADPH + H+ (R00264, EC 1.2.1.26, 1.2.1.3). Catalysed by aldehyde dehydrogenase (NAD+): CGQ24_00185, CGQ24_02300, CGQ24_09900; 2,5-dioxopentanoate dehydrogenase: CGQ24_02480.
  (S)-1-Pyrroline-5-carboxylate <=> L-Proline. L-Proline + NAD+ <=> (S)-1-Pyrroline-5-carboxylate + NADH + H+ (R01248, EC 1.5.1.2). Catalysed by pyrroline-5-carboxylate reductase: CGQ24_05660.
  Phosphatidate <=> CDP-diacylglycerol. CTP + Phosphatidate <=> Diphosphate + CDP-diacylglycerol (R01799, EC 2.7.7.41). Catalysed by phosphatidate cytidylyltransferase: CGQ24_14390.
  L-Arogenate <=> L-Phenylalanine. L-Arogenate <=> L-Phenylalanine + H2O + CO2 (R00691, EC 4.2.1.51, 4.2.1.91). Catalysed by cyclohexadienyl dehydratase: CGQ24_09865; prephenate dehydratase: CGQ24_00130.
  N-Acetyl-D-mannosamine <=> N-Acetylneuraminate. N-Acetylneuraminate + Orthophosphate <=> N-Acetyl-D-mannosamine + Phosphoenolpyruvate + H2O (R01804, EC 2.5.1.56). Catalysed by N-acetylneuraminate synthase: CGQ24_00545.
  D-Glucose 1-phosphate <=> D-Glucose 6-phosphate (R08639, EC 5.4.2.2). Catalysed by phosphoglucomutase: CGQ24_00180.
  Hexadecanoic acid <=> Palmitoyl-CoA. ATP + Hexadecanoic acid + CoA <=> AMP + Palmitoyl-CoA + Diphosphate (R01280, EC 6.2.1.3). Catalysed by long-chain-fatty-acid---CoA ligase: CGQ24_00685, CGQ24_03570, CGQ24_07275, CGQ24_10565.
  D-Ribose 5-phosphate <=> 5-Phospho-alpha-D-ribose 1-diphosphate. ATP + D-Ribose 5-phosphate <=> AMP + 5-Phospho-alpha-D-ribose 1-diphosphate (R01049, EC 2.7.6.1). Catalysed by ribose-phosphate pyrophosphokinase: CGQ24_03595, CGQ24_15080.
  Plastoquinol + Oxidized plastocyanin => Plastoquinone + Reduced plastocyanin. Plastoquinol + 2 Oxidized plastocyanin + 2 H+ <=> Plastoquinone + 2 Reduced plastocyanin + 4 H+ (R03817, EC 7.1.1.6). Catalysed by cytochrome b6-f complex iron-sulfur subunit: CGQ24_08405.
  D-Ribose 5-phosphate + D-Glyceraldehyde 3-phosphate + L-Glutamine <=> Pyridoxal phosphate. D-Ribose 5-phosphate + D-Glyceraldehyde 3-phosphate + L-Glutamine <=> Pyridoxal phosphate + L-Glutamate + 3 H2O + Orthophosphate (R10089, EC 4.3.3.6). Catalysed by pyridoxal 5'-phosphate synthase pdxS subunit: CGQ24_09565; pyridoxal 5'-phosphate synthase pdxT subunit: CGQ24_09590.
  2-Oxoadipate <=> Glutaryl-CoA. 2-Oxoadipate + CoA + NAD+ <=> Glutaryl-CoA + CO2 + NADH + H+ (R01933, EC 1.2.1.-). Catalysed by dihydrolipoyl dehydrogenase: lpdA.
  3-Dehydroshikimate <=> 3,4-Dihydroxybenzoate. 3-Dehydroshikimate <=> 3,4-Dihydroxybenzoate + H2O (R01627, EC 4.2.1.118). Catalysed by 3-dehydroshikimate dehydratase: CGQ24_02765.
  Cadaverine <=> N-Hydroxycadaverine. Cadaverine + FADH2 + Oxygen <=> N-Hydroxycadaverine + FAD + H2O (R13598, EC 1.14.13.-). Catalysed by putrescine/cadaverine/1,3-diaminopropane N-hydroxylase: CGQ24_05830.
  Malonyl-[acyl-carrier protein] + Hexadecanoyl-[acp] <=> 3-Oxostearoyl-[acp]. Hexadecanoyl-[acp] + Malonyl-[acyl-carrier protein] <=> 3-Oxostearoyl-[acp] + Acyl-carrier protein + CO2 (R07762, EC 2.3.1.179). Catalysed by 3-oxoacyl-[acyl-carrier-protein] synthase II: fabF.
  3-Oxostearoyl-[acp] <=> (3R)-3-Hydroxyoctadecanoyl-[acyl-carrier protein]. 3-Oxostearoyl-[acp] + NADPH + H+ <=> (3R)-3-Hydroxyoctadecanoyl-[acyl-carrier protein] + NADP+ (R07763, EC 1.1.1.100). Catalysed by 3-oxoacyl-[acyl-carrier protein] reductase: CGQ24_10860, CGQ24_11045.
  Octanoic acid <=> [Lipoyl-carrier protein E2]-N6-octanoyl-L-lysine. ATP + Octanoic acid + Lipoyl-carrier protein E2 <=> [Lipoyl-carrier protein E2]-N6-octanoyl-L-lysine + AMP + Diphosphate (R12429, EC 6.3.1.20). Catalysed by lipoate---protein ligase: CGQ24_10990.
  Retinol <=> Retinal. Retinol + NAD+ <=> Retinal + NADH + H+ (R02124, EC 1.1.1.1). Catalysed by alcohol dehydrogenase, propanol-preferring: CGQ24_01270, CGQ24_01640, CGQ24_09895.
  CoA <=> Acyl-carrier protein. CoA + Apo-[acyl-carrier protein] <=> Adenosine 3',5'-bisphosphate + Acyl-carrier protein (R01625, EC 2.7.8.7, 2.7.8.-). Catalysed by holo-[acyl-carrier protein] synthase: CGQ24_06785; 4'-phosphopantetheinyl transferase: CGQ24_10970, CGQ24_13385.
  Acetoacetyl-CoA <=> Acetoacetate. Succinyl-CoA + Acetoacetate <=> Succinate + Acetoacetyl-CoA (R00410, EC 2.8.3.5). Catalysed by 3-oxoacid CoA-transferase subunit A: CGQ24_01685; 3-oxoacid CoA-transferase subunit B: CGQ24_01680.
  Acetoacetyl-CoA <=> (S)-3-Hydroxybutanoyl-CoA. (S)-3-Hydroxybutanoyl-CoA + NADP+ <=> Acetoacetyl-CoA + NADPH + H+ (R01976, EC 1.1.1.157). Catalysed by 3-hydroxybutyryl-CoA dehydrogenase: CGQ24_05805, CGQ24_10235, CGQ24_16305.
  3-Oxopropanoate <=> beta-Alanine. beta-Alanine + 2-Oxoglutarate <=> 3-Oxopropanoate + L-Glutamate (R00908, EC 2.6.1.19, 2.6.1.55). Catalysed by 4-aminobutyrate aminotransferase / (S)-3-amino-2-methylpropionate transaminase / 5-aminovalerate transaminase: gabT, CGQ24_16320; taurine---2-oxoglutarate transaminase: CGQ24_05040.
  Propanoyl-CoA <=> 2-Methylacetoacetyl-CoA. Propanoyl-CoA + Acetyl-CoA <=> CoA + 2-Methylacetoacetyl-CoA (R00927, EC 2.3.1.16). Catalysed by acetyl-CoA acyltransferase: CGQ24_08420, CGQ24_10225.
  Propanoyl-CoA <=> Enzyme N6-(S-propyldihydrolipoyl)lysine. Propanoyl-CoA + Enzyme N6-(dihydrolipoyl)lysine <=> CoA + Enzyme N6-(S-propyldihydrolipoyl)lysine (R10998, EC 2.3.1.168). Catalysed by 2-oxoisovalerate dehydrogenase E2 component (dihydrolipoyl transacylase): CGQ24_03310, CGQ24_06070, CGQ24_14335.
  2-Chloro-3-oxoadipate <=> 2,5-Dichloro-4-oxohex-2-enedioate. 2,5-Dichloro-4-oxohex-2-enedioate + 2 NADH + 2 H+ <=> 2-Chloro-3-oxoadipate + Hydrochloric acid + 2 NAD+ (R06848, EC 1.3.1.32). Catalysed by maleylacetate reductase: CGQ24_02145, CGQ24_03225.
  Fumarate <=> L-Aspartate. L-Aspartate <=> Fumarate + Ammonia (R00490, EC 4.3.1.1). Catalysed by aspartate ammonia-lyase: aspA (CGQ24_01130), aspA (CGQ24_02525).
  L-Glutamate <=> L-Glutamine. L-Glutamine + H2O <=> L-Glutamate + Ammonia (R00256, EC 3.5.1.2, 6.3.5.5). Catalysed by glutaminase: glsA (CGQ24_16080); carbamoyl-phosphate synthase large subunit: carB; carbamoyl-phosphate synthase small subunit: CGQ24_09780; phosphoribosylformylglycinamidine synthase subunit PurQ / glutaminase: CGQ24_17830.
  L-Glutamate <=> D-Glutamate (R00260, EC 5.1.1.3). Catalysed by glutamate racemase: CGQ24_12405.
  2-Oxoglutarate <=> L-Glutamate. 2 L-Glutamate + NADP+ <=> L-Glutamine + 2-Oxoglutarate + NADPH + H+ (R00114, EC 1.4.1.13). Catalysed by glutamate synthase (NADPH) large chain: CGQ24_08675; glutamate synthase (NADPH) small chain: gltD.
  L-Glutamate <=> (S)-1-Pyrroline-5-carboxylate. (S)-1-Pyrroline-5-carboxylate + NAD+ + 2 H2O <=> L-Glutamate + NADH + H+ (R00707, EC 1.2.1.88). Catalysed by RHH-type transcriptional regulator, proline utilization regulon repressor / proline dehydrogenase / delta 1-pyrroline-5-carboxylate dehydrogenase: CGQ24_04260.
  2-Oxoglutarate <=> L-Glutamate. L-Glutamate + NAD+ + H2O <=> 2-Oxoglutarate + Ammonia + NADH + H+ (R00243, EC 1.4.1.2). Catalysed by glutamate dehydrogenase: CGQ24_07725.
  Glyoxylate <=> 2-Hydroxy-3-oxopropanoate. 2 Glyoxylate <=> 2-Hydroxy-3-oxopropanoate + CO2 (R00013, EC 4.1.1.47). Catalysed by tartronate-semialdehyde synthase: CGQ24_01040.
  (4R)-4-Hydroxy-2-oxoglutarate <=> L-erythro-4-Hydroxyglutamate. L-erythro-4-Hydroxyglutamate + 2-Oxoglutarate <=> (4R)-4-Hydroxy-2-oxoglutarate + L-Glutamate (R05052, EC 2.6.1.1). Catalysed by aspartate aminotransferase: CGQ24_06500.
  L-erythro-4-Hydroxyglutamate <=> L-1-Pyrroline-3-hydroxy-5-carboxylate. L-1-Pyrroline-3-hydroxy-5-carboxylate + NAD+ + 2 H2O <=> L-erythro-4-Hydroxyglutamate + NADH + H+ (R04444, EC 1.2.1.88). Catalysed by RHH-type transcriptional regulator, proline utilization regulon repressor / proline dehydrogenase / delta 1-pyrroline-5-carboxylate dehydrogenase: CGQ24_04260.
  L-erythro-4-Hydroxyglutamate <=> L-1-Pyrroline-3-hydroxy-5-carboxylate. L-1-Pyrroline-3-hydroxy-5-carboxylate + NADP+ + 2 H2O <=> L-erythro-4-Hydroxyglutamate + NADPH + H+ (R04445, EC 1.2.1.88). Catalysed by RHH-type transcriptional regulator, proline utilization regulon repressor / proline dehydrogenase / delta 1-pyrroline-5-carboxylate dehydrogenase: CGQ24_04260.
  L-erythro-4-Hydroxyglutamate <=> L-4-Hydroxyglutamate semialdehyde. L-erythro-4-Hydroxyglutamate + NADH + H+ <=> L-4-Hydroxyglutamate semialdehyde + NAD+ + H2O (R05051, EC 1.2.1.88). Catalysed by RHH-type transcriptional regulator, proline utilization regulon repressor / proline dehydrogenase / delta 1-pyrroline-5-carboxylate dehydrogenase: CGQ24_04260.
  Glyoxylate <=> Glycolate. Glycolate + Acceptor <=> Glyoxylate + Reduced acceptor (R00476, EC 1.1.99.14). Catalysed by glycolate dehydrogenase FAD-linked subunit: CGQ24_16880.
  L-Serine + Glyoxylate <=> Glycine + Hydroxypyruvate. L-Serine + Pyruvate <=> Hydroxypyruvate + L-Alanine (R00585, EC 2.6.1.51). Catalysed by alanine-glyoxylate transaminase / serine-glyoxylate transaminase / serine-pyruvate transaminase: CGQ24_02980.
  Pyridoxine <=> Pyridoxine phosphate. ATP + Pyridoxine <=> ADP + Pyridoxine phosphate (R01909, EC 2.7.1.35). Catalysed by pyridoxine kinase: thiD (CGQ24_17400).
  Hydroxypyruvate <=> 2-Hydroxy-3-oxopropanoate (R01394, EC 5.3.1.22). Catalysed by hydroxypyruvate isomerase: CGQ24_01030.
  Glycine <=> L-2-Amino-3-oxobutanoic acid. Acetyl-CoA + Glycine <=> CoA + L-2-Amino-3-oxobutanoic acid (R00371, EC 2.3.1.29). Catalysed by glycine C-acetyltransferase: CGQ24_14780.
  Glycine <=> L-Threonine. L-Threonine <=> Glycine + Acetaldehyde (R00751, EC 4.1.2.48). Catalysed by threonine aldolase: CGQ24_08435.
  L-Threonine <=> L-2-Amino-3-oxobutanoic acid. L-Threonine + NAD+ <=> L-2-Amino-3-oxobutanoic acid + NADH + H+ (R01465, EC 1.1.1.103). Catalysed by threonine 3-dehydrogenase: CGQ24_14785.
  Acetate <=> Acetyl adenylate. ATP + Acetate <=> Diphosphate + Acetyl adenylate (R00316, EC 6.2.1.1). Catalysed by acetyl-CoA synthetase: acs, CGQ24_18245.
  Acetyl adenylate <=> Acetyl-CoA. Acetyl adenylate + CoA <=> AMP + Acetyl-CoA (R00236, EC 6.2.1.1). Catalysed by acetyl-CoA synthetase: acs, CGQ24_18245.
  Acetaldehyde <=> Acetate. Acetaldehyde + NAD+ + H2O <=> Acetate + NADH + H+ (R00710, EC 1.2.1.3). Catalysed by aldehyde dehydrogenase (NAD+): CGQ24_00185, CGQ24_02300, CGQ24_09900.
  Acetaldehyde <=> Acetate. Acetaldehyde + NADP+ + H2O <=> Acetate + NADPH + H+ (R00711, EC 1.2.1.-). Catalysed by aldehyde dehydrogenase: CGQ24_01265.
  alpha-D-Ribose 1-methylphosphonate 5-triphosphate <=> alpha-D-Ribose 1-methylphosphonate 5-phosphate. alpha-D-Ribose 1-methylphosphonate 5-triphosphate + H2O <=> alpha-D-Ribose 1-methylphosphonate 5-phosphate + Diphosphate (R10186, EC 3.6.1.63). Catalysed by alpha-D-ribose 1-methylphosphonate 5-triphosphate diphosphatase: CGQ24_01885.
  Pyruvate <=> Acetyl-CoA. Pyruvate + CoA + NAD+ <=> Acetyl-CoA + CO2 + NADH + H+ (R00209, EC 1.2.1.104). Catalysed by pyruvate dehydrogenase E1 component: aceE (CGQ24_11260); dihydrolipoyl dehydrogenase: lpdA; pyruvate dehydrogenase E2 component (dihydrolipoyllysine-residue acetyltransferase): sucB (CGQ24_07950).
  Pyruvate <=> (R)-Lactate. (R)-Lactate + Acceptor <=> Pyruvate + Reduced acceptor (R00297, EC 1.1.99.6). Catalysed by D-lactate dehydrogenase: CGQ24_01730.
  Pyruvate <=> L-Cysteine. L-Cysteine + H2O <=> Hydrogen sulfide + Pyruvate + Ammonia (R00782, EC 4.4.1.28). Catalysed by L-cysteine desulfidase: CGQ24_12645.
  L-Cysteate <=> 3-Sulfopyruvate. L-Cysteate + 2-Oxoglutarate <=> 3-Sulfopyruvate + L-Glutamate (R02433, EC 2.6.1.1). Catalysed by aspartate aminotransferase: CGQ24_06500.
  D-Alanine <=> D-Alanyl-D-alanine. ATP + 2 D-Alanine <=> ADP + Orthophosphate + D-Alanyl-D-alanine (R01150, EC 6.3.2.4). Catalysed by D-alanine-D-alanine ligase: CGQ24_11765.
  Pyruvate <=> Mercaptopyruvate. Mercaptopyruvate + Thioredoxin <=> Hydrogen sulfide + Pyruvate + Thioredoxin disulfide (R03105, EC 2.8.1.2). Catalysed by thiosulfate/3-mercaptopyruvate sulfurtransferase: CGQ24_08470, CGQ24_12205, CGQ24_12640.
  Pyruvate <=> Acetate. Pyruvate + Ubiquinone + H2O <=> Acetate + Ubiquinol + CO2 (R03145, EC 1.2.5.1). Catalysed by pyruvate dehydrogenase (quinone): CGQ24_09350.
  3-Sulfinylpyruvate <=> 3-Sulfino-L-alanine. 3-Sulfino-L-alanine + 2-Oxoglutarate <=> 3-Sulfinylpyruvate + L-Glutamate (R02619, EC 2.6.1.1). Catalysed by aspartate aminotransferase: CGQ24_06500.
  L-Cysteine + [Enzyme]-cysteine <=> [Enzyme]-S-sulfanylcysteine. [Enzyme]-cysteine + L-Cysteine <=> [Enzyme]-S-sulfanylcysteine + L-Alanine (R07460, EC 2.8.1.7). Catalysed by cysteine desulfurase: CGQ24_07615, CGQ24_12210.
  Taurine <=> Sulfoacetaldehyde. Taurine + 2-Oxoglutarate <=> Sulfoacetaldehyde + L-Glutamate (R01684, EC 2.6.1.55). Catalysed by taurine---2-oxoglutarate transaminase: CGQ24_05040.
  Mercaptopyruvate <=> L-Cysteine. L-Cysteine + 2-Oxoglutarate <=> Mercaptopyruvate + Glutamate (R00896, EC 2.6.1.1). Catalysed by aspartate aminotransferase: CGQ24_06500.
  Phosphoenolpyruvate <=> Pyruvate. Nucleoside triphosphate + Pyruvate <=> NDP + Phosphoenolpyruvate (R02320, EC 2.7.1.40). Catalysed by pyruvate kinase: pyk.
  Oxaloacetate <=> L-Aspartate. L-Aspartate + H2O + Oxygen <=> Oxaloacetate + Ammonia + Hydrogen peroxide (R00357, EC 1.4.3.16). Catalysed by L-aspartate oxidase: nadB.
  Glyoxylate <=> Glycolate. Glycolate + NAD+ <=> Glyoxylate + NADH + H+ (R00717, EC 1.1.1.26). Catalysed by glyoxylate reductase: CGQ24_00660.
  2-Oxoglutarate <=> Succinyl-CoA. 2-Oxoglutarate + CoA + NAD+ <=> Succinyl-CoA + CO2 + NADH + H+ (R08549, EC 1.2.1.105). Catalysed by dihydrolipoyl dehydrogenase: lpdA; multifunctional 2-oxoglutarate metabolism enzyme: CGQ24_12690.
  D-Glutamate <=> D-Glutamine. D-Glutamine + H2O <=> D-Glutamate + Ammonia (R01579, EC 3.5.1.2). Catalysed by glutaminase: glsA; phosphoribosylformylglycinamidine synthase subunit PurQ / glutaminase: CGQ24_17830.
  Succinate semialdehyde <=> 2,4-Dihydroxyhept-2-enedioate. Succinate semialdehyde + Pyruvate <=> 2,4-Dihydroxyhept-2-enedioate (R01647, EC 4.1.2.52). Catalysed by 4-hydroxy-2-oxoheptanedioate aldolase: CGQ24_01950, CGQ24_01990, CGQ24_15875.
  2-Hydroxy-2,4-pentadienoate <=> 2-Hydroxy-6-oxonona-2,4-diene-1,9-dioate. 2-Hydroxy-2,4-pentadienoate + Succinate <=> 2-Hydroxy-6-oxonona-2,4-diene-1,9-dioate + H2O (R02603, EC 3.7.1.14). Catalysed by 2-hydroxy-6-oxonona-2,4-dienedioate hydrolase: CGQ24_01975.
  2-Hydroxy-2,4-pentadienoate <=> 2-Hydroxy-6-oxoocta-2,4,7-trienoate. 2-Hydroxy-6-oxoocta-2,4,7-trienoate + H2O <=> 2-Hydroxy-2,4-pentadienoate + Acrylic acid (R05362, EC 3.7.1.9). Catalysed by 2-hydroxymuconate-semialdehyde hydrolase: CGQ24_03875.
  2-Hydroxy-6-oxoocta-2,4,7-trienoate <=> 3-Vinylcatechol. 3-Vinylcatechol + Oxygen <=> 2-Hydroxy-6-oxoocta-2,4,7-trienoate (R05404, EC 1.13.11.2). Catalysed by catechol 2,3-dioxygenase: CGQ24_02725, CGQ24_11530.
  2-Methylpropanoyl-CoA <=> 2-Methylprop-2-enoyl-CoA. 2-Methylpropanoyl-CoA + Acceptor <=> 2-Methylprop-2-enoyl-CoA + Reduced acceptor (R02661, EC 1.3.8.5). Catalysed by short-chain 2-methylacyl-CoA dehydrogenase: CGQ24_14280.
  (S)-3-Hydroxyisobutyrate <=> (S)-Methylmalonate semialdehyde. (S)-3-Hydroxyisobutyrate + NAD+ <=> (S)-Methylmalonate semialdehyde + NADH + H+ (R05066, EC 1.1.1.31). Catalysed by 3-hydroxyisobutyrate dehydrogenase: mmsB (CGQ24_18265).
  (S)-Methylmalonate semialdehyde <=> Propanoyl-CoA. (S)-Methylmalonate semialdehyde + CoA + NAD+ <=> Propanoyl-CoA + CO2 + NADH + H+ (R00935, EC 1.2.1.27). Catalysed by malonate-semialdehyde dehydrogenase (acetylating) / methylmalonate-semialdehyde dehydrogenase: mmsA.
  (S)-Methylmalonate semialdehyde <=> Methylmalonate. (S)-Methylmalonate semialdehyde + NAD+ + H2O <=> Methylmalonate + NADH + H+ (R03869, EC 1.2.1.3). Catalysed by aldehyde dehydrogenase (NAD+): CGQ24_00185, CGQ24_02300, CGQ24_09900.
  (S)-Methylmalonate semialdehyde <=> L-3-Aminoisobutanoate. L-3-Aminoisobutanoate + 2-Oxoglutarate <=> (S)-Methylmalonate semialdehyde + L-Glutamate (R04188, EC 2.6.1.22). Catalysed by 4-aminobutyrate aminotransferase / (S)-3-amino-2-methylpropionate transaminase / 5-aminovalerate transaminase: gabT, CGQ24_16320.
  2-Methylpropanoyl-CoA <=> [Dihydrolipoyllysine-residue (2-methylpropanoyl)transferase] S-(2-methylpropanoyl)dihydrolipoyllysine. 2-Methylpropanoyl-CoA + Enzyme N6-(dihydrolipoyl)lysine <=> CoA + [Dihydrolipoyllysine-residue (2-methylpropanoyl)transferase] S-(2-methylpropanoyl)dihydrolipoyllysine (R02662, EC 2.3.1.168). Catalysed by 2-oxoisovalerate dehydrogenase E2 component (dihydrolipoyl transacylase): CGQ24_03310, CGQ24_06070, CGQ24_14335.
  D-Phenylalanine <=> Phenylpyruvate. D-Phenylalanine + H2O + Quinone <=> Phenylpyruvate + Ammonia + Hydroquinone (R01374, EC 1.4.5.1). Catalysed by D-amino-acid dehydrogenase: CGQ24_17465.
  2-Phenylacetamide <=> Phenylacetic acid. 2-Phenylacetamide + H2O <=> Phenylacetic acid + Ammonia (R02540, EC 3.5.1.4). Catalysed by amidase: CGQ24_00140, CGQ24_08625.
  Benzene-1,2,4-triol <=> 2-Maleylacetate. Benzene-1,2,4-triol + Oxygen <=> 2-Maleylacetate (R03891, EC 1.13.11.37). Catalysed by hydroxyquinol 1,2-dioxygenase: CGQ24_02140.
  Benzene-1,2,4-triol <=> 3-Hydroxy-cis,cis-muconate. Benzene-1,2,4-triol + Oxygen <=> 3-Hydroxy-cis,cis-muconate (R04061, EC 1.13.11.37). Catalysed by hydroxyquinol 1,2-dioxygenase: CGQ24_02140.
  Maleylpyruvate <=> 3-Fumarylpyruvate (R03868, EC 5.2.1.4). Catalysed by maleylpyruvate isomerase: CGQ24_01010, CGQ24_13285.
  3-Fumarylpyruvate <=> Fumarate + Pyruvate. 3-Fumarylpyruvate + H2O <=> Fumarate + Pyruvate (R01085, EC 3.7.1.5). Catalysed by acylpyruvate hydrolase: CGQ24_03610.
  L-Phenylalanine <=> 2-Phenylacetamide. L-Phenylalanine + Oxygen <=> 2-Phenylacetamide + CO2 (R00698, EC 1.11.1.21). Catalysed by catalase-peroxidase: katG (CGQ24_17965).
  4-Hydroxyphenylacetate <=> 3,4-Dihydroxyphenylacetate. 4-Hydroxyphenylacetate + Oxygen + NADH + H+ <=> 3,4-Dihydroxyphenylacetate + NAD+ + H2O (R02698, EC 1.14.14.9). Catalysed by anthranilate 3-monooxygenase (FAD) / 4-hydroxyphenylacetate 3-monooxygenase: CGQ24_03165.
  Mandelonitrile <=> Prunasin. Prunasin + H2O <=> Mandelonitrile + D-Glucose (R02558, EC 3.2.1.21). Catalysed by beta-glucosidase: CGQ24_05375, CGQ24_17150.
  Prunasin <=> Amygdalin. Prunasin + D-Glucose <=> Amygdalin + H2O (R02985, EC 3.2.1.21). Catalysed by beta-glucosidase: CGQ24_05375, CGQ24_17150.
  Quercetin <=> Isoquercitrin. Isoquercitrin + H2O <=> Quercetin + beta-D-Glucose (R13065, EC 3.2.1.21). Catalysed by beta-glucosidase: CGQ24_05375, CGQ24_17150.
  Ferulate <=> Feruloyl-CoA. Ferulate + CoA + ATP <=> Feruloyl-CoA + Products of ATP breakdown (R05744, EC 6.2.1.34). Catalysed by trans-feruloyl-CoA synthase: CGQ24_01510, CGQ24_10215.
  4-Coumaryl alcohol <=> p-Hydroxyphenyl lignin (R04007, EC 1.11.1.21). Catalysed by catalase-peroxidase: katG.
  Coniferyl alcohol <=> Guaiacyl lignin (R02596, EC 1.11.1.21). Catalysed by catalase-peroxidase: katG.
  Sinapyl alcohol <=> Syringyl lignin (R03919, EC 1.11.1.21). Catalysed by catalase-peroxidase: katG.
  Itaconate <=> Itaconyl-CoA. ATP + Itaconate + CoA <=> ADP + Orthophosphate + Itaconyl-CoA (R02404, EC 6.2.1.5). Catalysed by succinyl-CoA synthetase alpha subunit: CGQ24_16560; succinyl-CoA synthetase beta subunit: CGQ24_16565.
  D-Fructose 6-phosphate <=> D-Fructose 1,6-bisphosphate. Diphosphate + D-Fructose 6-phosphate <=> Orthophosphate + D-Fructose 1,6-bisphosphate (R00764, EC 2.7.1.90). Catalysed by ATP-dependent phosphofructokinase / diphosphate-dependent phosphofructokinase: CGQ24_06470.
  GTP <=> Guanosine 3'-diphosphate 5'-triphosphate. ATP + GTP <=> AMP + Guanosine 3'-diphosphate 5'-triphosphate (R00429, EC 2.7.6.5). Catalysed by GTP diphosphokinase / guanosine-3',5'-bis(diphosphate) 3'-diphosphatase: CGQ24_09630.
  Guanosine 3'-diphosphate 5'-triphosphate <=> Guanosine 3',5'-bis(diphosphate). Guanosine 3'-diphosphate 5'-triphosphate + H2O <=> Guanosine 3',5'-bis(diphosphate) + Orthophosphate (R03409, EC 3.6.1.11, 3.6.1.40). Catalysed by exopolyphosphatase / guanosine-5'-triphosphate,3'-diphosphate pyrophosphatase: CGQ24_05650, CGQ24_15425.
  Guanosine 3',5'-bis(diphosphate) <=> GDP. Guanosine 3',5'-bis(diphosphate) + H2O <=> GDP + Diphosphate (R00336, EC 3.1.7.2). Catalysed by GTP diphosphokinase / guanosine-3',5'-bis(diphosphate) 3'-diphosphatase: CGQ24_09630.
  GDP <=> GTP. GTP + Pyruvate <=> GDP + Phosphoenolpyruvate (R00430, EC 2.7.1.40). Catalysed by pyruvate kinase: pyk.
  GTP <=> 3',5'-Cyclic GMP. GTP <=> 3',5'-Cyclic GMP + Diphosphate (R00434, EC 4.6.1.1). Catalysed by adenylate cyclase: CGQ24_14875.
  Guanosine <=> Guanine. Guanosine + H2O <=> Guanine + D-Ribose (R01677, EC 3.2.2.1). Catalysed by purine nucleosidase: CGQ24_08380.
  Guanine <=> GMP. GMP + Diphosphate <=> Guanine + 5-Phospho-alpha-D-ribose 1-diphosphate (R01229, EC 2.4.2.8). Catalysed by hypoxanthine phosphoribosyltransferase: hpt (CGQ24_00060).
  Xanthosine <=> Xanthine. Xanthosine + H2O <=> Xanthine + D-Ribose (R02143, EC 3.2.2.1). Catalysed by purine nucleosidase: CGQ24_08380.
  Xanthine <=> Xanthosine 5'-phosphate. Xanthosine 5'-phosphate + Diphosphate <=> Xanthine + 5-Phospho-alpha-D-ribose 1-diphosphate (R02142, EC 2.4.2.8). Catalysed by hypoxanthine phosphoribosyltransferase: hpt.
  Xanthosine 5'-phosphate <=> Xanthosine. Xanthosine 5'-phosphate + H2O <=> Xanthosine + Orthophosphate (R02719, EC 3.1.3.5). Catalysed by 5'-nucleotidase: CGQ24_18080.
  Xanthosine <=> Xanthine. Xanthosine + Orthophosphate <=> Xanthine + alpha-D-Ribose 1-phosphate (R02297, EC 2.4.2.1). Catalysed by purine-nucleoside phosphorylase: CGQ24_15015.
  dGTP <=> dGMP. dGTP + H2O <=> dGMP + Diphosphate (R01855, EC 3.6.1.-). Catalysed by XTP/dITP diphosphohydrolase: rdgB (CGQ24_12390).
  dGTP <=> Deoxyguanosine. dGTP + H2O <=> Deoxyguanosine + Triphosphate (R01856, EC 3.1.5.1). Catalysed by dGTPase: CGQ24_14470, CGQ24_15725.
  Deoxyguanosine <=> dGMP. dGMP + H2O <=> Deoxyguanosine + Orthophosphate (R01968, EC 3.1.3.5). Catalysed by 5'-nucleotidase: CGQ24_18080.
  Deoxyguanosine <=> Guanine. Deoxyguanosine + Orthophosphate <=> Guanine + 2-Deoxy-D-ribose 1-phosphate (R01969, EC 2.4.2.1). Catalysed by purine-nucleoside phosphorylase: CGQ24_15015.
  Dihydrofolate <=> Folate. Dihydrofolate + NAD+ <=> Folate + NADH + H+ (R02235, EC 1.5.1.3). Catalysed by dihydrofolate reductase: CGQ24_06405.
  Folate <=> Tetrahydrofolate. Tetrahydrofolate + 2 NAD+ <=> Folate + 2 NADH + 2 H+ (R00937, EC 1.5.1.3). Catalysed by dihydrofolate reductase: CGQ24_06405.
  Tetrahydrofolate <=> 10-Formyltetrahydrofolate. 10-Formyltetrahydrofolate + H2O <=> Formate + Tetrahydrofolate (R00944, EC 3.5.1.10). Catalysed by formyltetrahydrofolate deformylase: purU (CGQ24_15665), purU (CGQ24_16470), purU (CGQ24_17735).
  Folinic acid <=> 5,10-Methenyltetrahydrofolate. ATP + Folinic acid + H+ <=> ADP + Orthophosphate + 5,10-Methenyltetrahydrofolate (R02301, EC 6.3.3.2). Catalysed by 5-formyltetrahydrofolate cyclo-ligase: CGQ24_13230.
  Tetrahydrofolate <=> 10-Formyltetrahydrofolate. L-Methionyl-tRNA + 10-Formyltetrahydrofolate <=> Tetrahydrofolate + N-Formylmethionyl-tRNA (R03940, EC 2.1.2.9). Catalysed by methionyl-tRNA formyltransferase: CGQ24_08535.
  Tetrahydrofolate <=> 5,10-Methenyltetrahydrofolate. 5'-Phosphoribosylglycinamide + 5,10-Methenyltetrahydrofolate + H2O <=> 5'-Phosphoribosyl-N-formylglycinamide + Tetrahydrofolate (R04326, EC 2.1.2.2). Catalysed by phosphoribosylglycinamide formyltransferase 1: CGQ24_15830.
  Folate <=> Tetrahydrofolate. Tetrahydrofolate + 2 NADP+ <=> Folate + 2 NADPH + 2 H+ (R00940, EC 1.5.1.3). Catalysed by dihydrofolate reductase: CGQ24_06405.
  Dihydrofolate <=> Folate. Dihydrofolate + NADP+ <=> Folate + NADPH + H+ (R02236, EC 1.5.1.3). Catalysed by dihydrofolate reductase: CGQ24_06405.
  L-Methionine <=> Methanethiol. O-Acetyl-L-homoserine + Methanethiol <=> L-Methionine + Acetate (R00651, EC 2.5.1.49). Catalysed by O-acetylhomoserine (thiol)-lyase: CGQ24_14550, CGQ24_15700, CGQ24_17980.
  Thiosulfate <=> Sulfite. Thiosulfate + Cyanide ion <=> Sulfite + Thiocyanate (R01931, EC 2.8.1.1). Catalysed by thiosulfate/3-mercaptopyruvate sulfurtransferase: CGQ24_08470, CGQ24_12205, CGQ24_12640.
  Adenylyl sulfate <=> P1,P4-Bis(5'-adenosyl)tetraphosphate. Adenylyl sulfate + ATP <=> Sulfate + P1,P4-Bis(5'-adenosyl)tetraphosphate (R01618, EC 2.7.7.53). Catalysed by ATP adenylyltransferase: CGQ24_09560.
  Adenosine <=> Adenine. Adenosine + H2O <=> Adenine + D-Ribose (R01245, EC 3.2.2.1). Catalysed by purine nucleosidase: CGQ24_08380.
  Adenosine <=> Adenine. Adenosine + Orthophosphate <=> Adenine + alpha-D-Ribose 1-phosphate (R01561, EC 2.4.2.1). Catalysed by purine-nucleoside phosphorylase: CGQ24_15015; purine-nucleoside/S-methyl-5'-thioadenosine phosphorylase / adenosine deaminase: CGQ24_07825.
  AMP <=> Adenine. AMP + Diphosphate <=> Adenine + 5-Phospho-alpha-D-ribose 1-diphosphate (R00190, EC 2.4.2.7). Catalysed by adenine phosphoribosyltransferase: CGQ24_10680, CGQ24_13275.

Name of this pathway: Metabolic pathways - Arthrobacter sp. 7749
KEGG pathway artq01100
